Alanine, aspartate and glutamate metabolism in Lachnospiraceae bacterium 2 1 46FAA (metagenomic species pangenome msp_0868)
Subsystem of Gut microbiome atlas model msp_0868, a genome-scale metabolic model of Lachnospiraceae bacterium 2 1 46FAA (metagenomic species pangenome msp_0868). It holds 15 reactions.
The model file names no subsystems; reactions are grouped by the subsystem or pathway that their identifiers have in BiGG, VMH, KEGG or MetaCyc, so a group may be only a fragment of its pathway.

1. L-Glutamate:NADP+ oxidoreductase (deaminating) (rxn00184), EC 1.4.1.3, 1.4.1.4
   NADPH + NH3 + 2-Oxoglutarate + H+ => H2O + NADP + L-Glutamate  (cytosol)

2. L-Glutamate:ammonia ligase (ADP-forming) (rxn00187), EC 6.3.1.2
   ATP + NH3 + L-Glutamate => ADP + Phosphate + L-Glutamine + H+  (cytosol)

3. L-Glutamate:NADP+ oxidoreductase (transaminating) (rxn00085), EC 1.4.1.13
   NADPH + 2-Oxoglutarate + L-Glutamine + H+ => NADP + 2 L-Glutamate  (cytosol)

4. L-Glutamate 1-carboxy-lyase (rxn00194), EC 4.1.1.15, 4.1.1.19
   L-Glutamate + H+ => CO2 + GABA  (cytosol)

5. 4-Aminobutanoate:2-oxoglutarate aminotransferase (rxn01204), EC 2.6.1.19
   2-Oxoglutarate + GABA <=> L-Glutamate + 4-Oxobutanoate  (cytosol)

6. L-Aspartate:2-oxoglutarate aminotransferase (rxn00260), EC 2.6.1.1
   2-Oxoglutarate + L-Aspartate <=> L-Glutamate + Oxaloacetate  (cytosol)

7. L-Glutamine amidohydrolase (rxn00189), EC 3.5.1.2, 3.5.1.38, 6.3.5.5
   H2O + L-Glutamine => NH3 + L-Glutamate  (cytosol)

8. L-aspartate:L-glutamine amido-ligase (AMP-forming) (rxn00416), EC 6.3.5.4
   H2O + ATP + L-Aspartate + L-Glutamine => PPi + AMP + L-Glutamate + L-Asparagine  (cytosol)

9. L-Asparagine amidohydrolase (rxn00342), EC 3.5.1.1, 3.5.1.38
   H2O + L-Asparagine => NH3 + L-Aspartate  (cytosol)

10. L-Aspartic acid:oxygen oxidoreductase (deaminating) (rxn00262), EC 1.4.3.2, 1.4.3.16
   H2O + O2 + L-Aspartate => NH3 + H2O2 + Oxaloacetate  (cytosol)

11. L-Aspartate 4-carboxy-lyase (rxn00279), EC 4.1.1.12
   L-Aspartate + H+ => CO2 + L-Alanine  (cytosol)

12. L-Aspartate:ammonia ligase (AMP-forming) (rxn00340), EC 6.3.1.1
   ATP + NH3 + L-Aspartate => PPi + AMP + L-Asparagine  (cytosol)

13. L-Aspartate racemase (rxn00348), EC 5.1.1.13
   L-Aspartate <=> D-Aspartate  (cytosol)

14. L-Citrulline:L-aspartate ligase (AMP-forming) (rxn01434), EC 6.3.4.5
   ATP + L-Aspartate + Citrulline <=> PPi + AMP + L-Argininosuccinate  (cytosol)

15. L-Alanine:NAD+ oxidoreductase (deaminating) (rxn00278), EC 1.4.1.1
   NADH + NH3 + Pyruvate + H+ => H2O + NAD + L-Alanine  (cytosol)